One subsystem of GCA_900475675.1 (dienerlab/2026_strain_course), a genome-scale metabolic model of an organism or community that the file does not name: 6 reactions and 3 genes.

reaction | equation | compartment | EC | gene rule | PMID
diphosphate phosphohydrolase | H2O + PPi => 2 Phosphate + H+ | cytosol | 3.6.1.1 | LS483403_1_1350 | -
Triphosphate phosphohydrolase | H2O + Triphosphate => PPi + Phosphate + H+ | cytosol | 3.6.1.1 | LS483403_1_1350 | -
AMP:diphosphate phospho-D-ribosyltransferase | PRPP + Adenine => PPi + H+ + AMP | cytosol | 2.4.2.7 | LS483403_1_15 or LS483403_1_599 | -
GMP:diphosphate 5-phospho-alpha-D-ribosyltransferase | PRPP + Guanine => PPi + H+ + GMP | cytosol | 2.4.2.7 | LS483403_1_15 or LS483403_1_599 | -
1-(5'-Phosphoribosyl)-5-amino-4-imidazolecarboxamide:pyrophosphate phosphoribosyltransferase | PRPP + 5-Amino-4-imidazolecarboxyamide => PPi + H+ + AICAR | cytosol | 2.4.2.7 | LS483403_1_599 | -
adenine phosphoribosyltransferase | PPi + H+ + AICAR <=> PRPP + C04051 | cytosol | 2.4.2.7 | LS483403_1_599 | -

Subsystem: (aminomethyl)phosphonate degradation